EMBL GEMs Sutterella wadsworthensis 2 1 59BFAA: Alanine and Aspartate Metabolism
Organism: Sutterella wadsworthensis 2 1 59BFAA
8 reactions and 10 genes.
The model file names no subsystems; reactions are grouped by the subsystem or pathway that their identifiers have in BiGG, VMH, KEGG or MetaCyc, so a group may be only a fragment of its pathway.

- L-Alanine <=> D-Alanine in the cytosol. Alanine racemase (EC 5.1.1.1), encoded by WP_005435805.1.
- D-Alanine + FAD + H2O => FADH2 + Ammonium + Pyruvate in the cytosol. D-Amino acid dehydrogenase (EC 1.4.99.1), encoded by WP_005433770.1 or WP_081579393.1.
- 2-Oxoglutarate + L-Alanine <=> L-Glutamate + Pyruvate in the cytosol. L-alanine transaminase (EC 2.6.1.2), encoded by WP_005436753.1.
- 2-Oxoglutarate + L-Aspartate <=> L-Glutamate + Oxaloacetate in the cytosol. Aspartate transaminase (EC 2.6.1.1), encoded by WP_005435843.1 or WP_005436753.1.
- L-Asparagine + H2O => L-Aspartate + Ammonium in the cytosol. L-asparaginase (EC 3.5.1.38), encoded by WP_005435105.1 or WP_005435743.1.
- L-Aspartate + H2O + O2 => Hydrogen peroxide + Ammonium + Oxaloacetate in the cytosol. L-aspartate oxidase (EC 1.4.3.2), encoded by WP_005435314.1.
- L-Aspartate => Fumarate + Ammonium in the cytosol. L-aspartase (EC 4.3.1.1), encoded by WP_005433413.1.
- L-Asparagine + H2O => L-Aspartate + Ammonium in the periplasm. L-asparaginase (EC 3.5.1.38), encoded by WP_005435451.1 or WP_005435743.1.

Genes: WP_005435805.1, WP_005436753.1, WP_005435105.1, WP_005435743.1, WP_005435451.1, WP_005435314.1, WP_005433413.1, WP_005435843.1, WP_005433770.1, WP_081579393.1